Pathway: Porphyrin metabolism - Acinetobacter baumannii AYE
KEGG pathway aby00860
Organism: Acinetobacter baumannii AYE (Prokaryotes > Bacteria > other Gammaproteobacteria > Acinetobacter)
Projected from a reference pathway through KEGG orthologs, so not all of it need apply to this organism.
Class: Metabolism > Metabolism of cofactors and vitamins

## Heme biosynthesis, plants and bacteria, glutamate => heme (module M00121, complete in this genome)
1) L-Glutamate => L-Glutamyl-tRNA(Glu). tRNA(Glu) + L-Glutamate + ATP <=> L-Glutamyl-tRNA(Glu) + Diphosphate + AMP (R05578, EC 6.1.1.17). Catalysed by glutamyl-tRNA synthetase: gltX (ABAYE0277).
2) L-Glutamyl-tRNA(Glu) => (S)-4-Amino-5-oxopentanoate. L-Glutamyl-tRNA(Glu) + NADPH + H+ <=> (S)-4-Amino-5-oxopentanoate + tRNA(Glu) + NADP+ (R04109, EC 1.2.1.70). Catalysed by glutamyl-tRNA reductase: hemA (ABAYE2976).
3) (S)-4-Amino-5-oxopentanoate => 5-Aminolevulinate. 5-Aminolevulinate <=> (S)-4-Amino-5-oxopentanoate (R02272, EC 5.4.3.8). Catalysed by glutamate-1-semialdehyde 2,1-aminomutase: hemL (ABAYE1011).
4) 5-Aminolevulinate => Porphobilinogen. 2 5-Aminolevulinate <=> Porphobilinogen + 2 H2O (R00036, EC 4.2.1.24). Catalysed by porphobilinogen synthase: hemB (ABAYE2909).
5) Porphobilinogen => Hydroxymethylbilane. 4 Porphobilinogen + H2O <=> Hydroxymethylbilane + 4 Ammonia (R00084, EC 2.5.1.61). Catalysed by hydroxymethylbilane synthase: hemC (ABAYE3508).
6) Hydroxymethylbilane => Uroporphyrinogen III. Hydroxymethylbilane <=> Uroporphyrinogen III + H2O (R03165, EC 4.2.1.75). Catalysed by uroporphyrinogen-III synthase: hemD (ABAYE3507).
7) Uroporphyrinogen III => Coproporphyrinogen III. Uroporphyrinogen III <=> Coproporphyrinogen III + 4 CO2 (R03197, EC 4.1.1.37). Catalysed by uroporphyrinogen decarboxylase: hemE (ABAYE1106).
8) Coproporphyrinogen III => Protoporphyrinogen IX. Coproporphyrinogen III + Oxygen <=> Protoporphyrinogen IX + 2 CO2 + 2 H2O (R03220, EC 1.3.3.3). Catalysed by coproporphyrinogen III oxidase: hemF (ABAYE0378). Alternatively: Coproporphyrinogen III + 2 S-Adenosyl-L-methionine <=> Protoporphyrinogen IX + 2 CO2 + 2 L-Methionine + 2 5'-Deoxyadenosine (R06895, EC 1.3.98.3). Catalysed by oxygen-independent coproporphyrinogen III oxidase: ABAYE0674.
9) Protoporphyrinogen IX => Protoporphyrin. Protoporphyrinogen IX + 3 Acceptor <=> Protoporphyrin + 3 Reduced acceptor (R12605, EC 1.3.99.-). Catalysed by protoporphyrinogen IX oxidase: conserved hypothetical protein (ABAYE2952).
10) Protoporphyrin => Heme. Protoporphyrin + Fe2+ <=> Heme + 2 H+ (R00310, EC 4.98.1.1). Catalysed by protoporphyrin/coproporphyrin ferrochelatase: hemH (ABAYE3393).

## Siroheme biosynthesis, glutamyl-tRNA => siroheme (module M00846, complete in this genome)
1) L-Glutamyl-tRNA(Glu) => (S)-4-Amino-5-oxopentanoate. Reaction R04109 (hemA), as in step 2 of module M00121.
2) (S)-4-Amino-5-oxopentanoate => 5-Aminolevulinate. Reaction R02272 (hemL), as in step 3 of module M00121.
3) 5-Aminolevulinate => Porphobilinogen. Reaction R00036 (hemB), as in step 4 of module M00121.
4) Porphobilinogen => Hydroxymethylbilane. Reaction R00084 (hemC), as in step 5 of module M00121.
5) Hydroxymethylbilane => Uroporphyrinogen III. Reaction R03165 (hemD), as in step 6 of module M00121.
6) Uroporphyrinogen III => Precorrin 2. 2 S-Adenosyl-L-methionine + Uroporphyrinogen III <=> 2 S-Adenosyl-L-homocysteine + Precorrin 2 (R03194, EC 2.1.1.107). Catalysed by uroporphyrin-III C-methyltransferase / precorrin-2 dehydrogenase / sirohydrochlorin ferrochelatase: cysG (ABAYE0758).
7) Precorrin 2 => Sirohydrochlorin. Precorrin 2 + NAD+ <=> Sirohydrochlorin + NADH + H+ (R03947, EC 1.3.1.76). Catalysed by uroporphyrin-III C-methyltransferase / precorrin-2 dehydrogenase / sirohydrochlorin ferrochelatase: cysG.
8) Sirohydrochlorin => Siroheme. Siroheme + 2 H+ <=> Fe2+ + Sirohydrochlorin (R02864, EC 4.99.1.4). Catalysed by uroporphyrin-III C-methyltransferase / precorrin-2 dehydrogenase / sirohydrochlorin ferrochelatase: cysG.

## Cobalamin biosynthesis, cobyrinate a,c-diamide => cobalamin (module M00122, partly present)
1) Cob(II)yrinate a,c diamide => Adenosyl cobyrinate a,c diamide. 2 ATP + 2 Cob(II)yrinate a,c diamide + [Reduced NADPH---hemoprotein reductase] <=> 2 Triphosphate + 2 Adenosyl cobyrinate a,c diamide + [Oxidized NADPH---hemoprotein reductase] (R12184, EC 2.5.1.17). Catalysed by cob(I)alamin adenosyltransferase: ABAYE0605.
2) Adenosyl cobyrinate a,c diamide => Adenosyl cobyrinate hexaamide. Reaction R05225. No gene is listed for this step.
3) Adenosyl cobyrinate hexaamide => Adenosyl cobinamide. Reaction R07302. No gene is listed for this step.
4) Adenosyl cobinamide => Adenosyl cobinamide phosphate. Adenosyl cobinamide + ATP <=> Adenosyl cobinamide phosphate + ADP (R05221, EC 2.7.1.156). Catalysed by adenosylcobinamide kinase / adenosylcobinamide-phosphate guanylyltransferase: cobU (ABAYE1994). Alternatively: Adenosyl cobinamide + GTP <=> Adenosyl cobinamide phosphate + GDP (R06558, EC 2.7.1.156). Catalysed by adenosylcobinamide kinase / adenosylcobinamide-phosphate guanylyltransferase: cobU.
5) Adenosyl cobinamide phosphate => Adenosine-GDP-cobinamide. Adenosyl cobinamide phosphate + GTP <=> Adenosine-GDP-cobinamide + Diphosphate (R05222, EC 2.7.7.62). Catalysed by adenosylcobinamide kinase / adenosylcobinamide-phosphate guanylyltransferase: cobU.
6) New starting compound: Dimethylbenzimidazole => N1-(5-Phospho-alpha-D-ribosyl)-5,6-dimethylbenzimidazole. Nicotinate D-ribonucleotide + Dimethylbenzimidazole <=> Nicotinate + N1-(5-Phospho-alpha-D-ribosyl)-5,6-dimethylbenzimidazole + H+ (R04148, EC 2.4.2.21). Catalysed by nicotinate-nucleotide--dimethylbenzimidazole phosphoribosyltransferase: cobT (ABAYE1993).
7) N1-(5-Phospho-alpha-D-ribosyl)-5,6-dimethylbenzimidazole => alpha-Ribazole. N1-(5-Phospho-alpha-D-ribosyl)-5,6-dimethylbenzimidazole + H2O <=> alpha-Ribazole + Orthophosphate (R04594, EC 3.1.3.73). Catalysed by alpha-ribazole phosphatase: cobC (ABAYE1992).
8) Adenosine-GDP-cobinamide + alpha-Ribazole => Cobamide coenzyme. Cobamide coenzyme + GMP <=> Adenosine-GDP-cobinamide + alpha-Ribazole (R05223, EC 2.7.8.26). Catalysed by adenosylcobinamide-GDP ribazoletransferase: cobS (ABAYE1990).

## Further reactions
  Coproporphyrin III => Fe-coproporphyrin III. Fe-coproporphyrin III + 2 H+ <=> Coproporphyrin III + Fe2+ (R11329, EC 4.99.1.9). Catalysed by protoporphyrin/coproporphyrin ferrochelatase: hemH.
  Cob(I)yrinate a,c diamide => Adenosyl cobyrinate a,c diamide. Cob(I)yrinate a,c diamide + ATP <=> Adenosyl cobyrinate a,c diamide + Triphosphate (R05220, EC 2.5.1.17). Catalysed by cob(I)alamin adenosyltransferase: ABAYE0605.
  Uroporphyrinogen I => Coproporphyrinogen I. Uroporphyrinogen I <=> Coproporphyrinogen I + 4 CO2 (R04972, EC 4.1.1.37). Catalysed by uroporphyrinogen decarboxylase: hemE.
  Fe2+ => Fe3+. Oxygen + 4 Fe2+ + 4 H+ <=> 4 Fe3+ + 2 H2O (R00078, EC 1.16.3.1). Catalysed by bacterioferritin: bfrB (ABAYE0307), bfrA (ABAYE3009).
  Heme => Heme O. Heme + H2O + trans,trans-Farnesyl diphosphate <=> Heme O + Diphosphate (R07411, EC 2.5.1.141). Catalysed by heme o synthase: cyoE (ABAYE1385).
  Cob(I)alamin => Cobamide coenzyme. ATP + Cob(I)alamin <=> Triphosphate + Cobamide coenzyme (R01492, EC 2.5.1.17). Catalysed by cob(I)alamin adenosyltransferase: ABAYE0605.
  Cobinamide => Adenosyl cobinamide. ATP + Cobinamide <=> Triphosphate + Adenosyl cobinamide (R07268, EC 2.5.1.17). Catalysed by cob(I)alamin adenosyltransferase: ABAYE0605.

## Modules complete in this genome
  Heme biosynthesis, plants and bacteria, glutamate => heme (M00121)
  Siroheme biosynthesis, glutamyl-tRNA => siroheme (M00846)
